One subsystem of bin13.mdl (vicru93/Community-scale-metabolic-modelling-in-AD), a genome-scale metabolic model of an organism or community that the file does not name: 3 reactions.
The model file names no subsystems; reactions are grouped by the subsystem or pathway that their identifiers have in BiGG, VMH, KEGG or MetaCyc, so a group may be only a fragment of its pathway.

reaction | equation | compartment | EC | gene rule | PMID
7,8-didemethyl-8-hydroxy-5-deazariboflavin synthetase | H2O + 2 NADP + p-hydroxyphenylpyruvate + 4--1-D-Ribitylamino-5-aminouracil -> 2 NADPH + NH3 + 2 H+ + Oxalate + 7,8-didemethyl-8-hydroxy-5-deazariboflavin | cytosol | - | - | -
2-phospho-L-lactate synthase | GTP + L-Lactate -> GDP + H+ + 2-phospho-L-lactate | cytosol | - | - | -
LPPG synthetase | 2-phospho-L-lactate + GTP -> PPi + lactyl-(2)-diphospho-(5')-guanosine | cytosol | - | - | -

Subsystem: Vitamins & Cofactor Biosynthesis